1_base (AuReMe/MeneVal): bisabolene biosynthesis (engineered)
Organism: an organism or community that the file does not name
3 reactions and 2 genes.

reaction | equation | compartment | EC | gene rule | PMID
IPPISOM-RXN: Isopentenyl-diphosphate delta-isomerase | isopentenyl diphosphate ⇌ prenyl diphosphate | cytosol | - | c3467 | -
GPPSYN-RXN: Dimethylallyl-diphosphate:isopentenyl-diphosphate | prenyl diphosphate + isopentenyl diphosphate → geranyl diphosphate + diphosphate | cytosol | - | c0532 | -
FPPSYN-RXN: Geranyltranstransferase | geranyl diphosphate + isopentenyl diphosphate → (2E,6E)-farnesyl diphosphate + diphosphate | cytosol | - | c0532 | -